De Novo Triacylglycerol Biosynthesis TG(15:0/22:5(4Z,7Z,10Z,13Z,16Z)/18:0) (SMP0017434, PW018309)

Organism: Homo sapiens
Category: Metabolic

Reactions and transport:
1. NADH + Dihydroxyacetone phosphate + Hydrogen Ion => NAD + Glycerol 3-phosphate; catalyst: Glycerol-3-phosphate dehydrogenase [NAD(+)], cytoplasmic (GPD1)
2. Pentadecanoyl-CoA + Glycerol 3-phosphate => Coenzyme A + LPA(15:0/0:0); catalyst: Glycerol-3-phosphate acyltransferase 1, mitochondrial (GPAM)
3. Osbondoyl-CoA + LPA(15:0/0:0) => Coenzyme A + PA(15:0/22:5(4Z,7Z,10Z,13Z,16Z)); catalyst: 1-acyl-sn-glycerol-3-phosphate acyltransferase alpha (AGPAT1)
4. Water + PA(15:0/22:5(4Z,7Z,10Z,13Z,16Z)) => DG(15:0/22:5(4Z,7Z,10Z,13Z,16Z)/0:0) + Phosphate; catalyst: Phosphatidate phosphatase LPIN1 (LPIN1)
5. Stearoyl-CoA + DG(15:0/22:5(4Z,7Z,10Z,13Z,16Z)/0:0) => Coenzyme A + TG(15:0/22:5(4Z,7Z,10Z,13Z,16Z)/18:0); catalyst: Diacylglycerol O-acyltransferase 1 (DGAT1)

Linked pathways:
Glycolysis via Dihydroxyacetone phosphate

Proteins:
Glycerol-3-phosphate acyltransferase 1, mitochondrial (GPAM, Q9HCL2); Glycerol-3-phosphate dehydrogenase [NAD(+)], cytoplasmic (GPD1, P21695); 1-acyl-sn-glycerol-3-phosphate acyltransferase alpha (AGPAT1, Q99943); Diacylglycerol O-acyltransferase 1 (DGAT1, O75907); Phosphatidate phosphatase LPIN1 (LPIN1, Q14693)

Metabolites:
Coenzyme A; DG(15:0/22:5(4Z,7Z,10Z,13Z,16Z)/0:0); Dihydroxyacetone phosphate; Glycerol 3-phosphate; Hydrogen Ion; LPA(15:0/0:0); NAD; NADH; Osbondoyl-CoA; PA(15:0/22:5(4Z,7Z,10Z,13Z,16Z)); Pentadecanoyl-CoA; Phosphate; Stearoyl-CoA; TG(15:0/22:5(4Z,7Z,10Z,13Z,16Z)/18:0); Water

Summary:
A triglyceride (TG, triacylglycerol, TAG, or triacylglyceride) is an ester derived from glycerol and three fatty acids. Triglycerides are the main constituents of body fat in humans and other animals, as well as vegetable fat. They are also present in the blood to enable the bidirectional transference of adipose fat and blood glucose from the liver, and are a major component of human skin oils. (Wikipedia) De novo biosynthesis of triglycerides is also known as the phosphatidic acid pathway, and it is mainly associated with the liver and adipose tissue. All membrane-localized enzymes are coloured dark green in the image. First, dihydroxyacetone phosphate (or glycerone phosphate) from glycolysis is used by the cytosolic enzyme glycerol-3-phosphate dehydrogenase [NAD(+)] to synthesize sn-glycerol 3-phosphate. Second, the mitochondrial outer membrane enzyme glycerol-3-phosphate acyltransferase esterifies an acyl-group to the sn-1 position of sn-glycerol 3-phosphate to form 1-acyl-sn-glycerol 3-phosphate (lysophosphatidic acid or LPA). The next three steps are localized to the endoplasmic reticulum membrane. The enzyme 1-acyl-sn-glycerol-3-phosphate acyltransferase converts LPA into phosphatidic acid (1,2-diacyl-sn-glycerol 3-phosphate) by esterifying an acyl-group to the sn-2 position of the glycerol backbone. Next, magnesium-dependent phosphatidate phosphatase catalyzes the conversion of phosphatidic acid into diacylglycerol. Last, the enzyme diacylglycerol O-acyltransferase synthesizes triacylglycerol from diacylglycerol and a fatty acyl-CoA.

References:
PMID 18238778, PMID 21873652, PMID 16214399, PMID 8944226, PMID 24549054, PMID 7772607, PMID 14702039, PMID 17974005